A KEGG organism pathway
Organism: Sinorhizobium meliloti Rm41 (Prokaryotes > Bacteria > Alphaproteobacteria > Sinorhizobium)
Projected from a reference pathway through KEGG orthologs, so not all of it need apply to this organism.

## Reaction sequence 1
(1) Pyruvate => (S)-2-Acetolactate. (S)-2-Acetolactate + CO2 <=> 2 Pyruvate (R00226, EC 2.2.1.6). Catalysed by acetolactate synthase I/II/III large subunit: ilvB1 (BN406_00202), ilvI (BN406_01936), ilvG (BN406_02029), BN406_03706, BN406_03874, BN406_04001; acetolactate synthase I/III small subunit: ilvH (BN406_01935).
(2) (S)-2-Acetolactate <=> 3-Hydroxy-3-methyl-2-oxobutanoic acid (R05071, EC 1.1.1.86). Catalysed by ketol-acid reductoisomerase: ilvC (BN406_01888).
(3) 3-Hydroxy-3-methyl-2-oxobutanoic acid => (R)-2,3-Dihydroxy-3-methylbutanoate. (R)-2,3-Dihydroxy-3-methylbutanoate + NADP+ <=> 3-Hydroxy-3-methyl-2-oxobutanoic acid + NADPH + H+ (R04440, EC 1.1.1.86). Catalysed by ketol-acid reductoisomerase: ilvC.
* Alternative to steps 2-3: (S)-2-Acetolactate => (R)-2,3-Dihydroxy-3-methylbutanoate. (R)-2,3-Dihydroxy-3-methylbutanoate + NADP+ <=> (S)-2-Acetolactate + NADPH + H+ (R04439, EC 1.1.1.86). Catalysed by ketol-acid reductoisomerase: ilvC.
(4) (R)-2,3-Dihydroxy-3-methylbutanoate => 3-Methyl-2-oxobutanoic acid. (R)-2,3-Dihydroxy-3-methylbutanoate <=> 3-Methyl-2-oxobutanoic acid + H2O (R04441, EC 4.2.1.9). Catalysed by dihydroxy-acid dehydratase: ilvD (BN406_02684).
(5) 3-Methyl-2-oxobutanoic acid <=> L-Valine. L-Valine + 2-Oxoglutarate <=> 3-Methyl-2-oxobutanoic acid + L-Glutamate (R01214, EC 2.6.1.42). Catalysed by branched-chain amino acid aminotransferase: ilvE2 (BN406_00628), ilvE (BN406_03352).
(6) New starting compound: 2-Oxobutanoate => (S)-2-Aceto-2-hydroxybutanoate. Pyruvate + 2-Oxobutanoate <=> (S)-2-Aceto-2-hydroxybutanoate + CO2 (R08648, EC 2.2.1.6). Catalysed by acetolactate synthase I/II/III large subunit: ilvB1, ilvI, ilvG, BN406_03706, BN406_03874, BN406_04001; acetolactate synthase I/III small subunit: ilvH.
(7) (S)-2-Aceto-2-hydroxybutanoate <=> (R)-3-Hydroxy-3-methyl-2-oxopentanoate (R05069, EC 1.1.1.86). Catalysed by ketol-acid reductoisomerase: ilvC.
(8) (R)-3-Hydroxy-3-methyl-2-oxopentanoate => (R)-2,3-Dihydroxy-3-methylpentanoate. (R)-2,3-Dihydroxy-3-methylpentanoate + NADP+ <=> (R)-3-Hydroxy-3-methyl-2-oxopentanoate + NADPH + H+ (R05068, EC 1.1.1.86). Catalysed by ketol-acid reductoisomerase: ilvC.
(9) (R)-2,3-Dihydroxy-3-methylpentanoate => (S)-3-Methyl-2-oxopentanoic acid. (R)-2,3-Dihydroxy-3-methylpentanoate <=> (S)-3-Methyl-2-oxopentanoic acid + H2O (R05070, EC 4.2.1.9). Catalysed by dihydroxy-acid dehydratase: ilvD.
(10) (S)-3-Methyl-2-oxopentanoic acid <=> L-Isoleucine. L-Isoleucine + 2-Oxoglutarate <=> (S)-3-Methyl-2-oxopentanoic acid + L-Glutamate (R02199, EC 2.6.1.42). Catalysed by branched-chain amino acid aminotransferase: ilvE2, ilvE.

## Reaction sequence 2
(1) Oxaloacetate + Acetyl-CoA => Citrate. Citrate + CoA <=> Acetyl-CoA + H2O + Oxaloacetate (R00351, EC 2.3.3.1). Catalysed by citrate synthase: gltA (BN406_01240).
(2) Citrate => Isocitrate. Citrate <=> cis-Aconitate + H2O (R01325, EC 4.2.1.3). Catalysed by aconitate hydratase: acnA (BN406_03030). Then: Isocitrate <=> cis-Aconitate + H2O (R01900, EC 4.2.1.3). Catalysed by aconitate hydratase: acnA. Alternatively: Citrate <=> Isocitrate (R01324, EC 4.2.1.3). Catalysed by aconitate hydratase: acnA.
(3) Isocitrate => 2-Oxoglutarate. Isocitrate + NADP+ <=> Oxalosuccinate + NADPH + H+ (R01899, EC 1.1.1.42). Catalysed by isocitrate dehydrogenase: icd (BN406_01525). Then: Oxalosuccinate <=> 2-Oxoglutarate + CO2 (R00268, EC 1.1.1.42). Catalysed by isocitrate dehydrogenase: icd. Alternatively: Isocitrate + NADP+ <=> 2-Oxoglutarate + CO2 + NADPH + H+ (R00267, EC 1.1.1.42). Catalysed by isocitrate dehydrogenase: icd.

## Reaction sequence 3
(1) L-Glutamate => N-Acetyl-L-glutamate. Acetyl-CoA + L-Glutamate <=> CoA + N-Acetyl-L-glutamate (R00259, EC 2.3.1.1). Catalysed by glutamate N-acetyltransferase / amino-acid N-acetyltransferase: argJ (BN406_02483).
(2) N-Acetyl-L-glutamate => N-Acetyl-L-glutamate 5-phosphate. ATP + N-Acetyl-L-glutamate <=> ADP + N-Acetyl-L-glutamate 5-phosphate (R02649, EC 2.7.2.8). Catalysed by acetylglutamate kinase: argB (BN406_00070).
(3) N-Acetyl-L-glutamate 5-phosphate => N-Acetyl-L-glutamate 5-semialdehyde. N-Acetyl-L-glutamate 5-semialdehyde + Orthophosphate + NADP+ <=> N-Acetyl-L-glutamate 5-phosphate + NADPH + H+ (R03443, EC 1.2.1.38). Catalysed by N-acetyl-gamma-glutamyl-phosphate reductase: argC (BN406_00976).
(4) N-Acetyl-L-glutamate 5-semialdehyde => N-Acetylornithine. N-Acetylornithine + 2-Oxoglutarate <=> N-Acetyl-L-glutamate 5-semialdehyde + L-Glutamate (R02283, EC 2.6.1.11). Catalysed by acetylornithine/N-succinyldiaminopimelate aminotransferase: argD (BN406_00150).
(5) N-Acetylornithine => L-Ornithine. N-Acetylornithine + H2O <=> Acetate + L-Ornithine (R00669, EC 3.5.1.16). Catalysed by acetylornithine deacetylase: BN406_00373, BN406_04754. Alternatively: N-Acetylornithine + L-Glutamate <=> L-Ornithine + N-Acetyl-L-glutamate (R02282, EC 2.3.1.35). Catalysed by glutamate N-acetyltransferase / amino-acid N-acetyltransferase: argJ.

## Reaction sequence 4
(1) 3-Methyl-2-oxobutanoic acid + Acetyl-CoA => alpha-Isopropylmalate. alpha-Isopropylmalate + CoA <=> Acetyl-CoA + 3-Methyl-2-oxobutanoic acid + H2O (R01213, EC 2.3.3.13). Catalysed by 2-isopropylmalate synthase: BN406_00852, leuA (BN406_02230).
(2) alpha-Isopropylmalate => (2R,3S)-3-Isopropylmalate. alpha-Isopropylmalate <=> 2-Isopropylmaleate + H2O (R03968, EC 4.2.1.33). Catalysed by 3-isopropylmalate/(R)-2-methylmalate dehydratase large subunit: leuC (BN406_03006); 3-isopropylmalate/(R)-2-methylmalate dehydratase small subunit: leuD (BN406_02977). Then: (2R,3S)-3-Isopropylmalate <=> 2-Isopropylmaleate + H2O (R04001, EC 4.2.1.33). Catalysed by 3-isopropylmalate/(R)-2-methylmalate dehydratase large subunit: leuC; 3-isopropylmalate/(R)-2-methylmalate dehydratase small subunit: leuD.
(3) (2R,3S)-3-Isopropylmalate => 4-Methyl-2-oxopentanoate. (2R,3S)-3-Isopropylmalate + NAD+ <=> (2S)-2-Isopropyl-3-oxosuccinate + NADH + H+ (R04426, EC 1.1.1.85). Catalysed by 3-isopropylmalate dehydrogenase: leuB (BN406_03106). Then: 4-Methyl-2-oxopentanoate + CO2 <=> (2S)-2-Isopropyl-3-oxosuccinate (R01652). Non-enzymatic.

## Reaction sequence 5 (genes listed for only part of it)
(1) Pyruvate => (R)-2-Methylmalate. Reaction R07399. No gene is listed for this step.
(2) (R)-2-Methylmalate => 2-Methylmaleate. (R)-2-Methylmalate <=> 2-Methylmaleate + H2O (R03896, EC 4.2.1.35). Catalysed by 3-isopropylmalate/(R)-2-methylmalate dehydratase large subunit: leuC; 3-isopropylmalate/(R)-2-methylmalate dehydratase small subunit: leuD.
(3) 2-Methylmaleate => D-erythro-3-Methylmalate. 2-Methylmaleate + H2O <=> D-erythro-3-Methylmalate (R03898, EC 4.2.1.35). Catalysed by 3-isopropylmalate/(R)-2-methylmalate dehydratase large subunit: leuC; 3-isopropylmalate/(R)-2-methylmalate dehydratase small subunit: leuD.
(4) D-erythro-3-Methylmalate => 2-Oxobutanoate. 2-Oxobutanoate + CO2 + NADH + H+ <=> D-erythro-3-Methylmalate + NAD+ (R00994, EC 1.1.1.85). Catalysed by 3-isopropylmalate dehydrogenase: leuB.

## Further reactions
* L-Aspartate => 4-Phospho-L-aspartate. ATP + L-Aspartate <=> ADP + 4-Phospho-L-aspartate (R00480, EC 2.7.2.4). Catalysed by aspartate kinase: lysC (BN406_02471).
* 4-Phospho-L-aspartate => L-Aspartate 4-semialdehyde. L-Aspartate 4-semialdehyde + Orthophosphate + NADP+ <=> 4-Phospho-L-aspartate + NADPH + H+ (R02291, EC 1.2.1.11). Catalysed by aspartate-semialdehyde dehydrogenase: asd (BN406_03111).
* Links 2-Oxoglutarate + L-Phenylalanine and L-Glutamate + Phenylpyruvate. L-Phenylalanine + 2-Oxoglutarate <=> Phenylpyruvate + L-Glutamate (R00694, EC 2.6.1.1). Catalysed by aspartate aminotransferase: aatA (BN406_02175), aatB (BN406_03087), aatB (BN406_03964).
* Links 2-Oxoglutarate + L-Tyrosine and L-Glutamate + 3-(4-Hydroxyphenyl)pyruvate. L-Tyrosine + 2-Oxoglutarate <=> 3-(4-Hydroxyphenyl)pyruvate + L-Glutamate (R00734, EC 2.6.1.1). Catalysed by aspartate aminotransferase: aatA, aatB.
* 2-Oxoglutarate => Succinyl-CoA. 2-Oxoglutarate + CoA + NAD+ <=> Succinyl-CoA + CO2 + NADH + H+ (R08549, EC 1.2.1.105). Catalysed by 2-oxoglutarate dehydrogenase E1 component: sucA (BN406_02909); dihydrolipoyl dehydrogenase: lpdA (BN406_01183), lpdV (BN406_02792), LPD2 (BN406_02904), lpdA (BN406_06654); 2-oxoglutarate dehydrogenase E2 component (dihydrolipoamide succinyltransferase): sucB (BN406_02908), BN406_05114.
* 2-Oxoadipate => Glutaryl-CoA. 2-Oxoadipate + CoA + NAD+ <=> Glutaryl-CoA + CO2 + NADH + H+ (R01933, EC 1.2.1.-). Catalysed by dihydrolipoyl dehydrogenase: lpdA, lpdV, LPD2; 2-oxoglutarate dehydrogenase E2 component (dihydrolipoamide succinyltransferase): sucB, BN406_05114.
* Pyruvate => Acetyl-CoA. Pyruvate + CoA + NAD+ <=> Acetyl-CoA + CO2 + NADH + H+ (R00209, EC 1.2.1.104). Catalysed by pyruvate dehydrogenase E1 component subunit alpha: pdhA (BN406_01178); pyruvate dehydrogenase E1 component subunit beta: pdhB (BN406_01179); dihydrolipoyl dehydrogenase: lpdA, lpdV, LPD2; pyruvate dehydrogenase E2 component (dihydrolipoyllysine-residue acetyltransferase): pdhC (BN406_01180), pdhC (BN406_06653), acoC1 (BN406_06766), acoC3 (BN406_06774).
* 3-Methyl-2-oxobutanoic acid => 2-Methylpropanoyl-CoA. 3-Methyl-2-oxobutanoic acid + CoA + NAD+ <=> 2-Methylpropanoyl-CoA + CO2 + NADH + H+ (R01210, EC 1.2.1.25). Catalysed by 2-oxoisovalerate dehydrogenase E1 component subunit alpha: bkdA1 (BN406_02789); 2-oxoisovalerate dehydrogenase E1 component subunit beta: bkdA2 (BN406_02790); dihydrolipoyl dehydrogenase: lpdA, lpdV, LPD2; 2-oxoisovalerate dehydrogenase E2 component (dihydrolipoyl transacylase): bkdB (BN406_02791); 2-oxoisovalerate dehydrogenase E1 component: BN406_05113.
* 2-Oxobutanoate <=> (S)-2-Aminobutanoate. (S)-2-Aminobutanoate + 2-Oxoglutarate <=> 2-Oxobutanoate + L-Glutamate (R10991, EC 2.6.1.42). Catalysed by branched-chain amino acid aminotransferase: ilvE2, ilvE.
* (S)-3-Methyl-2-oxopentanoic acid => (S)-2-Methylbutanoyl-CoA. (S)-3-Methyl-2-oxopentanoic acid + CoA + NAD+ <=> (S)-2-Methylbutanoyl-CoA + CO2 + NADH + H+ (R03171, EC 1.2.1.25). Catalysed by 2-oxoisovalerate dehydrogenase E1 component subunit alpha: bkdA1; 2-oxoisovalerate dehydrogenase E1 component subunit beta: bkdA2; dihydrolipoyl dehydrogenase: lpdA, lpdV, LPD2; 2-oxoisovalerate dehydrogenase E2 component (dihydrolipoyl transacylase): bkdB; 2-oxoisovalerate dehydrogenase E1 component: BN406_05113.
* Oxaloacetate <=> L-Aspartate. L-Aspartate + 2-Oxoglutarate <=> Oxaloacetate + L-Glutamate (R00355, EC 2.6.1.1). Catalysed by aspartate aminotransferase: aatA, aatB.
* alpha-Isopropylmalate => (2R,3S)-3-Isopropylmalate. (2R,3S)-3-Isopropylmalate <=> alpha-Isopropylmalate (R10170, EC 4.2.1.33). Catalysed by 3-isopropylmalate/(R)-2-methylmalate dehydratase large subunit: leuC; 3-isopropylmalate/(R)-2-methylmalate dehydratase small subunit: leuD.
* (2R,3S)-3-Isopropylmalate => 4-Methyl-2-oxopentanoate. (2R,3S)-3-Isopropylmalate + NAD+ <=> 4-Methyl-2-oxopentanoate + CO2 + NADH + H+ (R10052, EC 1.1.1.85). Catalysed by 3-isopropylmalate dehydrogenase: leuB.
* 4-Methyl-2-oxopentanoate <=> L-Leucine. L-Leucine + 2-Oxoglutarate <=> 4-Methyl-2-oxopentanoate + L-Glutamate (R01090, EC 2.6.1.42). Catalysed by branched-chain amino acid aminotransferase: ilvE2, ilvE.
* 4-Methyl-2-oxopentanoate => 3-Methylbutanoyl-CoA. 4-Methyl-2-oxopentanoate + CoA + NAD+ <=> 3-Methylbutanoyl-CoA + CO2 + NADH + H+ (R01651, EC 1.2.1.25). Catalysed by 2-oxoisovalerate dehydrogenase E1 component subunit alpha: bkdA1; 2-oxoisovalerate dehydrogenase E1 component subunit beta: bkdA2; dihydrolipoyl dehydrogenase: lpdA, lpdV, LPD2; 2-oxoisovalerate dehydrogenase E2 component (dihydrolipoyl transacylase): bkdB; 2-oxoisovalerate dehydrogenase E1 component: BN406_05113.
* L-Alanine <=> Pyruvate. L-Alanine + Glyoxylate <=> Pyruvate + Glycine (R00369, EC 2.6.1.44). Catalysed by alanine-glyoxylate transaminase / serine-glyoxylate transaminase / serine-pyruvate transaminase: BN406_03708, Agxt (BN406_04551), sgaA (BN406_06798).
* 2-(2'-Methylthio)ethylmalic acid <=> 3-(2'-Methylthio)ethylmalic acid (R08620, EC 4.2.1.170). Catalysed by 3-isopropylmalate/(R)-2-methylmalate dehydratase large subunit: leuC.
* Links 2-Oxo-5-methylthiopentanoic acid and Homomethionine. 2-Oxo-5-methylthiopentanoic acid + L-Amino acid <=> Homomethionine + 2-Oxo acid (R08622, EC 2.6.1.-). Catalysed by branched-chain amino acid aminotransferase: ilvE2, ilvE.
* 2-(3'-Methylthio)propylmalic acid <=> 3-(3'-Methylthio)propylmalic acid (R08624, EC 4.2.1.170). Catalysed by 3-isopropylmalate/(R)-2-methylmalate dehydratase large subunit: leuC.
* Links 2-Oxo-6-methylthiohexanoic acid and Dihomomethionine. 2-Oxo-6-methylthiohexanoic acid + L-Amino acid <=> Dihomomethionine + 2-Oxo acid (R08626, EC 2.6.1.-). Catalysed by branched-chain amino acid aminotransferase: ilvE2, ilvE.
* 2-(4'-Methylthio)butylmalic acid <=> 3-(4'-Methylthio)butylmalic acid (R08628, EC 4.2.1.170). Catalysed by 3-isopropylmalate/(R)-2-methylmalate dehydratase large subunit: leuC.
* 2-(5'-Methylthio)pentylmalic acid <=> 3-(5'-Methylthio)pentylmalic acid (R08634, EC 4.2.1.170). Catalysed by 3-isopropylmalate/(R)-2-methylmalate dehydratase large subunit: leuC.
* 2-(6'-Methylthio)hexylmalic acid <=> 3-(6'-Methylthio)hexylmalic acid (R08641, EC 4.2.1.170). Catalysed by 3-isopropylmalate/(R)-2-methylmalate dehydratase large subunit: leuC.
* 2-(7'-Methylthio)heptylmalic acid <=> 3-(7'-Methylthio)heptylmalic acid (R08645, EC 4.2.1.170). Catalysed by 3-isopropylmalate/(R)-2-methylmalate dehydratase large subunit: leuC.

This pathway is 2-Oxocarboxylic acid metabolism - Sinorhizobium meliloti Rm41.
KEGG pathway smi01210
Class: Pathway map

## Modules complete in this genome
* Valine/isoleucine biosynthesis, pyruvate => valine / 2-oxobutanoate => isoleucine (M00019)
* Ornithine biosynthesis, glutamate => ornithine (M00028)
* Citrate cycle, first carbon oxidation, oxaloacetate => 2-oxoglutarate (M00010)
* Citrate cycle, second carbon oxidation, 2-oxoglutarate => oxaloacetate (M00011)
* Leucine biosynthesis, 2-oxoisovalerate => 2-oxoisocaproate (M00432)
* Pyruvate oxidation, pyruvate => acetyl-CoA (M00307)
